Pentose phosphate pathway in Streptococcus agalactiae CCUG 37736
Subsystem of AGORA2 Streptococcus agalactiae CCUG 37736, a genome-scale metabolic model of Streptococcus agalactiae CCUG 37736, version 2.01. It holds 17 reactions and 27 genes.

1. 5-dehydro-D-gluconate reductase, EC 1.1.1.69
   5-Dehydro-D-gluconate + proton + Nicotinamide adenine dinucleotide phosphate - reduced ⇌ D-gluconate + Nicotinamide adenine dinucleotide phosphate  (cytosol)
   Genes: dhuD [WP_000139173.1]

2. Deoxyribokinase, EC 2.7.1.15
   ATP + 2-deoxy-D-ribose → 2-deoxy-D-ribose 5-phosphate(2-) + ADP + proton  (cytosol)
   Genes: WP_000065861.1 or SAG0059_RS116595

3. 2-Deoxy-D-ribose-5-phosphate acetaldehyde-lyase, EC 4.1.2.4
   2-deoxy-D-ribose 5-phosphate(2-) ⇌ Acetaldehyde + Glyceraldehyde 3-phosphate  (cytosol)
   Genes: SAG0059_RS111570

4. 2-dehydro-3-deoxy-D-gluconate-6-phosphate, EC 4.1.2.14
   2-Dehydro-3-deoxy-D-gluconate 6-phosphate ⇌ Glyceraldehyde 3-phosphate + Pyruvate  (cytosol)
   Genes: 1105258.3.1217_1.peg or 1105258.3.1508_1.peg

5. Transaldolase, EC 2.2.1.2
   Glyceraldehyde 3-phosphate + Sedoheptulose 7-phosphate ⇌ D-Erythrose 4-phosphate + D-Fructose 6-phosphate  (cytosol)
   Genes: 1105258.3.1173_41.peg

6. Sedoheptulose 1,7-bisphosphate D-glyceraldehyde-3-phosphate-lyase, EC 4.1.2.13
   Sedoheptulose 1,7-bisphosphate ⇌ Dihydroxyacetone phosphate + D-Erythrose 4-phosphate  (cytosol)
   Genes: SAG0059_RS116635

7. Transketolase, EC 2.2.1.1
   D-Erythrose 4-phosphate + D-xylulose 5-phosphate(2-) ⇌ D-Fructose 6-phosphate + Glyceraldehyde 3-phosphate  (cytosol)
   Genes: 1105258.3.1025_44.peg or 1105258.3.1026_43.peg or 1105258.3.240_42.peg

8. Transketolase, EC 2.2.1.1
   alpha-D-Ribose 5-phosphate + D-xylulose 5-phosphate(2-) ⇌ Glyceraldehyde 3-phosphate + Sedoheptulose 7-phosphate  (cytosol)
   Genes: 1105258.3.1025_44.peg or 1105258.3.1026_43.peg or 1105258.3.240_42.peg

9. ATPSedoheptulose 7-phosphate 1-phosphotransferase, EC 2.7.1.11
   ATP + Sedoheptulose 7-phosphate → ADP + proton + Sedoheptulose 1,7-bisphosphate  (cytosol)
   Genes: (SAG0059_RS116975 or WP_000820830.1) or SAG0059_RS115055

10. ATP:Sedoheptulose 1-Phosphotransferase, EC 2.7.1.3
   Sedoheptulose + ATP ⇌ Sedoheptulose 1-phosphate + ADP + proton  (cytosol)
   Genes: SAG0059_RS117020

11. Ribokinase, EC 2.7.1.15
   ATP + D-ribose → ADP + proton + alpha-D-Ribose 5-phosphate  (cytosol)
   Genes: SAG0059_RS116595 or WP_000065861.1

12. Phosphoribosylpyrophosphate Synthetase, EC 2.7.6.1
   ATP + alpha-D-Ribose 5-phosphate ⇌ AMP + proton + 5-Phospho-alpha-D-ribose 1-diphosphate  (cytosol)
   Genes: SAG0059_RS112155 or SAG0059_RS117765

13. Ribose-5-Phosphate Isomerase, EC 5.3.1.6
   alpha-D-Ribose 5-phosphate ⇌ D-ribulose 5-phosphate(2-)  (cytosol)
   Genes: 1105258.3.183_39.peg

14. Ribulose 5-Phosphate 3-Epimerase, EC 5.1.3.1
   D-ribulose 5-phosphate(2-) ⇌ D-xylulose 5-phosphate(2-)  (cytosol)
   Genes: (rpe [WP_000106173.1] or SAG0059_RS118415) or (SAG0059_RS119990 or WP_000139163.1)

15. D-Xylulose 5-phosphate D-glyceraldehyde-3-phosphate-lyase, EC 4.1.2.22
   hydrogenphosphate + D-xylulose 5-phosphate(2-) → Acetyl phosphate + Glyceraldehyde 3-phosphate + Water  (cytosol)
   Genes: SAG0059_RS115190 or WP_001288407.1

16. D-Ribulokinase, EC 2.7.1.47
   ATP + D-ribulose → ADP + proton + D-ribulose 5-phosphate(2-)  (cytosol)
   Genes: SAG0059_RS113155 or WP_000280416.1

17. Xylulokinase, EC 2.7.1.17
   ATP + D-xylulose → ADP + proton + D-xylulose 5-phosphate(2-)  (cytosol)
   Genes: SAG0059_RS115170

Genes: dhuD, WP_000065861.1, SAG0059_RS116595, SAG0059_RS111570, 1105258.3.1217_1.peg, 1105258.3.1508_1.peg, SAG0059_RS116635, SAG0059_RS117020, SAG0059_RS116975, WP_000820830.1, SAG0059_RS115055, SAG0059_RS112155, SAG0059_RS117765, SAG0059_RS113155, WP_000280416.1, rpe, SAG0059_RS118415, SAG0059_RS119990, WP_000139163.1, 1105258.3.183_39.peg, 1105258.3.1173_41.peg, 1105258.3.1025_44.peg, 1105258.3.1026_43.peg, 1105258.3.240_42.peg, SAG0059_RS115190, WP_001288407.1, SAG0059_RS115170